One subsystem of The Consensus Genome-Scale Metabolic Model of Kluyveromyces marxianus (LabFisUFV/KmarxianusEthanol), a genome-scale metabolic model of Kluyveromyces marxianus: 16 reactions and 15 genes.

1. Cytochrome c apocytochrome-c-lyase, EC 4.4.1.17
   apocytochrome c + ferroheme b → cytochrome c  (cytoplasm)
   Genes: CYC3 or CYT2

2. protoheme IX farnesyltransferase, EC 2.5.1.-
   farnesyl diphosphate + ferroheme b + 2 H+ + H2O → diphosphate + heme o  (cytoplasm)
   Genes: COX10

3. heme o[c]<=>heme a[c]
   H2O + heme o ⇌ 4 H+ + heme a  (cytoplasm)
   Genes: COX15

4. 5-aminolevulinate hydro-lyase (adding 5-aminolevulinate and cyclizing; porphobilinogen-forming), EC 4.2.1.24
   2 5-aminolevulinate → 2 H+ + 2 H2O + porphobilinogen  (mitochondrion)
   Genes: HEM2

5. porphobilinogen:(4-[2-carboxyethyl]-3-[carboxymethyl]pyrrol-2-yl)methyltransferase (hydrolysing);, EC 2.5.1.61
   4 H+ + H2O + 4 porphobilinogen → 4 ammonium + preuroporphyrinogen  (mitochondrion)
   Genes: HEM3

6. Hydroxymethylbilane hydro-lyase(cyclizing), EC 4.2.1.75
   preuroporphyrinogen ⇌ H2O + uroporphyrinogen III  (mitochondrion)
   Genes: HEM4

7. S-adenosyl-L-methionine:uroporphyrin-III C-methyltransferase, EC 2.1.1.107
   2 S-adenosyl-L-methionine + uroporphyrinogen III → 2 H+ + precorrin-2 + 2 S-adenosyl-L-homocysteine  (mitochondrion)
   Genes: MET1

8. S-Adenosyl-L-methionine:uroporphyrin-III C-methyltransferase, EC 1.3.1.76
   NAD + precorrin-2 → H+ + NADH + sirohydrochlorin  (mitochondrion)
   Genes: MET8

9. S-Adenosyl-L-methionine:uroporphyrin-III C-methyltransferase, EC 4.99.1.4
   2 H+ + siroheme ⇌ iron + sirohydrochlorin  (mitochondrion)
   Genes: MET8

10. protoheme ferro-lyase (protoporphyrin-forming), EC 4.99.1.1
   iron + protoporphyrin → ferroheme b + 2 H+  (mitochondrion)
   Genes: HEM15

11. Cytochrome c apocytochrome-c-lyase, EC 4.4.1.17
   apocytochrome c + ferroheme b → cytochrome c  (mitochondrion)
   Genes: CYC3

12. Uroporphyrinogen-III carboxy-lyase, EC 4.1.1.37
   4 H+ + uroporphyrinogen III → 4 CO2 + coproporphyrinogen III  (mitochondrion)
   Genes: HEM12

13. Coproporphyrinogen:oxygen oxidoreductase(decarboxylating), EC 1.3.3.3
   coproporphyrinogen III + 2 H+ + oxygen → 2 CO2 + 2 H2O + protoporphyrinogen  (mitochondrion)
   Genes: HEM13

14. protoporphyrinogen-IX:oxygen oxidoreductase, EC 1.3.3.4
   3 oxygen + protoporphyrinogen → 3 hydrogen peroxide + protoporphyrin  (mitochondrion)
   Genes: HEM14

15. Coproporphyrinogen:oxygen oxidoreductase(decarboxylating), EC 1.3.3.3
   coproporphyrinogen III + 2 H+ + oxygen → 2 CO2 + 2 H2O + protoporphyrinogen  (cytoplasm)
   Genes: HEM13

16. L-glutamate:tRNA(Glu) ligase (AMP-forming), EC 6.1.1.17, 6.1.1.24
   ATP + L-glutamate + tRNA(Glu), mitochondrial → AMP + diphosphate + Glu-tRNA(Glu)  (mitochondrion)
   Genes: GUS1 or MSE1

Genes: COX15, CYC3, CYT2, COX10, HEM2, HEM3, HEM15, MET8, HEM4, MET1, HEM12, HEM13, HEM14, GUS1, MSE1

Subsystem: Porphyrin and chlorophyll metabolism